One subsystem of 1496.3129.PATRIC.KEGGprot.bhi (csbl/cdifficile_diet_interactions), a genome-scale metabolic model of an organism or community that the file does not name: 3 reactions and 5 genes.
The model file names no subsystems; reactions are grouped by the subsystem or pathway that their identifiers have in BiGG, VMH, KEGG or MetaCyc, so a group may be only a fragment of its pathway.
Gene identifiers with a prefix, such as cdc:CD196_2524, appear to be sequence matches in KEGG and can belong to other species.

1. Acetyl-Coa:Phosphate Acetyltransferase, EC 2.3.1.8
   Acetyl-CoA + Phosphate ⇌ Acetylphosphate + CoA  (cytosol)
   Genes: cdc:CD196_2524 or rtg:NCTC13098_06494 or pdc:CDIF630_02124

2. Acetate Kinase (Ec:2.7.2.1), EC 2.7.2.15
   ATP + Acetate ⇌ ADP + Acetylphosphate  (cytosol)
   Genes: cdf:CD630_11750

3. (5-L-Glutamyl)-Peptide:Taurine 5-Glutamyltransferase, EC 2.3.2.2
   Taurine + (5-L-Glutamyl)-peptide ⇌ 5-Glutamyl-taurine + Peptide  (cytosol)
   Genes: cdf:CD630_15340

Genes: cdc:CD196_2524, rtg:NCTC13098_06494, pdc:CDIF630_02124, cdf:CD630_11750, cdf:CD630_15340

Subsystem: Taurine and hypotaurine metabolism